BiGGr 562_46742: Pyruvate metabolism
Organism: Escherichia coli (genome 562.46742)
9 reactions and 34 genes.
The model file names no subsystems; reactions are grouped by the subsystem or pathway that their identifiers have in BiGG, VMH, KEGG or MetaCyc, so a group may be only a fragment of its pathway.

reaction | equation | compartment | EC | gene rule | PMID
acetate kinase | acetate + ATP(4-) <=> acetyl phosphate(2-) + ADP(3-) | cytosol | 2.7.2.1, 2.7.2.15 | JKJIHJFK_01531 or JKJIHJFK_02145 or JKJIHJFK_00701 | -
phosphotransacetylase | acetyl-CoA(4-) + hydrogenphosphate <=> acetyl phosphate(2-) + coenzyme A(4-) | cytosol | 2.3.1.8 | JKJIHJFK_01530 or JKJIHJFK_01383 | -
acetaldehyde dehydrogenase (acetylating) | acetaldehyde + coenzyme A(4-) + NAD(1-) <=> acetyl-CoA(4-) + hydron + NADH(2-) | cytosol | 1.2.1.10 | JKJIHJFK_04362 or JKJIHJFK_02972 | -
alcohol dehydrogenase (ethanol) | ethanol + NAD(1-) <=> acetaldehyde + hydron + NADH(2-) | cytosol | 1.1.1.1, 1.1.1.71 | JKJIHJFK_02972 or JKJIHJFK_02627 | -
oxaloacetate decarboxylase | hydron + oxaloacetate(2-) => carbon dioxide + pyruvate | cytosol | 1.1.1.38, 1.1.1.40, 4.1.1.3 | JKJIHJFK_02144 | -
pyruvate formate lyase | coenzyme A(4-) + pyruvate => acetyl-CoA(4-) + formate | cytosol | 2.3.1.54 | (JKJIHJFK_03769 and JKJIHJFK_03768) or (JKJIHJFK_03769 and JKJIHJFK_00702) or (JKJIHJFK_05205 and JKJIHJFK_05204) or (JKJIHJFK_03769 and JKJIHJFK_03768 and JKJIHJFK_01254) | -
Formate-hydrogen lyase | formate + hydron => carbon dioxide + dihydrogen | cytosol | - | (JKJIHJFK_05066 and JKJIHJFK_01350 and JKJIHJFK_01352 and JKJIHJFK_01354 and JKJIHJFK_01357 and JKJIHJFK_01356 and JKJIHJFK_01353 and JKJIHJFK_01349 and JKJIHJFK_01351 and JKJIHJFK_01355 and JKJIHJFK_01358) or (JKJIHJFK_05066 and JKJIHJFK_01112 and JKJIHJFK_01111 and JKJIHJFK_01110 and JKJIHJFK_01114 and JKJIHJFK_01113 and JKJIHJFK_01115) | - Closed in the default model.
D-lactate dehydrogenase | (R)-lactate + NAD(1-) <=> hydron + NADH(2-) + pyruvate | cytosol | 1.1.1.28 | JKJIHJFK_02711 | -
acetyl-CoA synthetase | acetate + ATP(4-) + coenzyme A(4-) => acetyl-CoA(4-) + adenosine 5'-monophosphate(2-) + diphosphate(3-) | cytosol | 6.2.1.1 | JKJIHJFK_05077 | -